methyl ketone biosynthesis (engineered) in Nostoc punctiforme
Subsystem of Nostoc-punctiforme (paromita98/RECONSTRUCTION-OF-GENOME-SCALE-METABOLIC-MODEL), a genome-scale metabolic model of Nostoc punctiforme. It holds 41 reactions and 1 gene.

reaction | equation | compartment | EC | gene rule | PMID
(S)-3-Hydroxybutanoyl-CoA:NAD+ oxidoreductase | NAD + (S)-3-Hydroxybutyryl-CoA ⇌ H+ + NADH + Acetoacetyl-CoA | cytosol | 1.1.1.35 | NC_010628_1_4313348_4312551 | -
3-Hydroxypropionyl-CoA hydro-lyase | 3-Hydroxypropanoyl-CoA ⇌ H2O + Acrylyl-CoA | cytosol | 4.2.1.116 | - | -
3-Hydroxyisopentyl-CoA hydro-lyase | 3-Hydroxyisovaleryl-CoA ⇌ H2O + H+ + Dimethylacryloyl-CoA | cytosol | 4.2.1.17 | - | -
(S)-3-Hydroxydodecanoyl-CoA hydro-lyase | (S)-3-Hydroxydodecanoyl-CoA ⇌ H2O + (2E)-Dodecenoyl-CoA | cytosol | 4.2.1.17 | - | -
(2S,3S)-3-Hydroxy-2-methylbutanoyl-CoA hydro-liase | 2-methyl-3-hydroxy-butyryl-CoA ⇌ H2O + Tiglyl-CoA | cytosol | 4.2.1.17 | - | -
Enoyl-CoA-hydratase-1 | H2O + H+ + Tiglyl-CoA ⇌ 3-Hydroxy-2-methyl-butyryl-CoA | cytosol | 4.2.1.17 | - | -
(S)-3-Hydroxyisobutyryl-CoA hydro-lyase | H2O + Methacrylyl-CoA ⇌ (S)-3-Hydroxyisobutyryl-CoA | cytosol | 4.2.1.17 | - | -
(S)-3-Hydroxyhexadecanoyl-CoA:NAD+ oxidoreductase | NAD + (S)-3-Hydroxyhexadecanoyl-CoA ⇌ H+ + NADH + 3-Oxopalmitoyl-CoA | cytosol | 1.1.1.35 | NC_010628_1_4313348_4312551 | -
(S)-3-Hydroxyhexadecanoyl-CoA hydro-lyase | (S)-3-Hydroxyhexadecanoyl-CoA ⇌ H2O + (2E)-Hexadecenoyl-CoA | cytosol | 4.2.1.17 | - | -
(S)-3-Hydroxydodecanoyl-CoA:NAD+ oxidoreductase | NAD + (S)-3-Hydroxydodecanoyl-CoA ⇌ H+ + NADH + 3-Oxododecanoyl-CoA | cytosol | 1.1.1.35 | NC_010628_1_4313348_4312551 | -
(S)-Hydroxydecanoyl-CoA:NAD+ oxidoreductase | NAD + (S)-Hydroxydecanoyl-CoA ⇌ H+ + NADH + 3-Oxodecanoyl-CoA | cytosol | 1.1.1.35 | NC_010628_1_4313348_4312551 | -
(S)-Hydroxydecanoyl-CoA hydro-lyase | (S)-Hydroxydecanoyl-CoA ⇌ H2O + (2E)-Decenoyl-CoA | cytosol | 4.2.1.17 | - | -
(S)-Hydroxyoctanoyl-CoA:NAD+ oxidoreductase | NAD + (S)-Hydroxyoctanoyl-CoA ⇌ H+ + NADH + 3-Oxooctanoyl-CoA | cytosol | 1.1.1.35 | NC_010628_1_4313348_4312551 | -
(S)-Hydroxyoctanoyl-CoA hydro-lyase | (S)-Hydroxyoctanoyl-CoA ⇌ H2O + (2E)-Octenoyl-CoA | cytosol | 4.2.1.17 | - | -
(S)-Hydroxyhexanoyl-CoA:NAD+ oxidoreductase | NAD + (S)-Hydroxyhexanoyl-CoA ⇌ H+ + NADH + 3-Oxohexanoyl-CoA | cytosol | 1.1.1.35 | NC_010628_1_4313348_4312551 | -
(S)-Hydroxyhexanoyl-CoA hydro-lyase | (S)-Hydroxyhexanoyl-CoA ⇌ H2O + (2E)-Hexenoyl-CoA | cytosol | 4.2.1.17 | - | -
3alpha,7alpha,24-trihydroxy-5beta-cholestanoyl-CoA:NAD+ oxidoreductase | NAD + 3alpha,7alpha,24-Trihydroxy-5beta-cholestanoyl-CoA ⇌ H+ + NADH + 3alpha,7alpha-Dihydroxy-5beta-24-oxocholestanoyl-CoA | cytosol | 1.1.1.35 | NC_010628_1_4313348_4312551 | -
3alpha,7alpha,12alpha,24-tetrahydroxy-5beta-cholestanoyl-CoA:NAD+ oxidoreductase | NAD + 3alpha,7alpha,12alpha,24-Tetrahydroxy-5beta-cholestanoyl-CoA ⇌ H+ + NADH + 3alpha,7alpha,12alpha-Trihydroxy-5beta-24-oxocholestanoyl-CoA | cytosol | 1.1.1.35 | NC_010628_1_4313348_4312551 | -
3alpha,7alpha,12alpha,24-tetrahydroxy-5beta-cholestanoyl-CoA:NAD+ oxidoreductase | NAD + (24R,25R)-3alpha,7alpha,12alpha,24-Tetrahydroxy-5beta-cholestan-26- oyl-CoA ⇌ H+ + NADH + 3alpha,7alpha,12alpha-Trihydroxy-5beta-24-oxocholestanoyl-CoA | cytosol | 1.1.1.35 | NC_010628_1_4313348_4312551 | -
(3S)-3-Hydroxyacyl-CoA:NAD+ oxidoreductase | NAD + (Hydroxymethylphenyl)succinyl-CoA ⇌ H+ + NADH + Benzoylsuccinyl-CoA | cytosol | 1.1.1.35 | NC_010628_1_4313348_4312551 | -
cis-2-Methyl-5-isopropylhexa-2,5-dienoyl-CoA hydro-lyase | H2O + cis-2-Methyl-5-isopropylhexa-2,5-dienoyl-CoA ⇌ 3-Hydroxy-2,6-dimethyl-5-methylene-heptanoyl-CoA | cytosol | 4.2.1.17 | - | -
trans-2-Methyl-5-isopropylhexa-2,5-dienoyl-CoA hydro-lyase | H2O + trans-2-Methyl-5-isopropylhexa-2,5-dienoyl-CoA ⇌ 3-Hydroxy-2,6-dimethyl-5-methylene-heptanoyl-CoA | cytosol | 4.2.1.17 | - | -
(S)-3-hydroxyacyl-CoA:NAD+ oxidoreductase | H+ + NADH + 3-Oxoadipyl-CoA → NAD + (3S)-3-Hydroxyadipyl-CoA | cytosol | 1.1.1.35 | NC_010628_1_4313348_4312551 | -
(3S)-3-hydroxyacyl-CoA hydro-lyase | H2O + 5-Carboxy-2-pentenoyl-CoA ⇌ H+ + (3S)-3-Hydroxyadipyl-CoA | cytosol | 4.2.1.17 | - | -
(3S)-3-Hydroxyacyl-CoA:NAD+ oxidoreductase | NAD + (S)-3-Hydroxyacyl-CoA ⇌ H+ + NADH + 3-Oxoacyl-CoA | cytosol | 1.1.1.35 | NC_010628_1_4313348_4312551 | -
(3S)-3-Hydroxyacyl-CoA hydro-lyase | (S)-3-Hydroxyacyl-CoA ⇌ H2O + trans-2-Enoyl-CoA | cytosol | 4.2.1.17 | - | -
(3R)-3-Hydroxyacyl-CoA hydro-lyase | (R)-3-Hydroxyacyl-CoA ⇌ H2O + cis-2,3-Dehydroacyl-CoA | cytosol | 4.2.1.17 | - | -
(S)-3-Hydroxytetradecanoyl-CoA:NAD+ oxidoreductase | H+ + NADH + 3-Oxotetradecanoyl-CoA → NAD + (S)-3-Hydroxytetradecanoyl-CoA | cytosol | 1.1.1.35 | NC_010628_1_4313348_4312551 | -
(S)-3-Hydroxytetradecanoyl-CoA hydro-lyase | (S)-3-Hydroxytetradecanoyl-CoA ⇌ H2O + (2E)-Tetradecenoyl-CoA | cytosol | 4.2.1.17 | - | -
rxn07679 | 3-Hydroxy-OPC8-CoA ⇌ H2O + trans-2-Enoyl-OPC8-CoA | cytosol | 4.2.1.17 | - | -
rxn07680 | NAD + 3-Hydroxy-OPC8-CoA ⇌ H+ + NADH + 3-Oxo-OPC8-CoA | cytosol | 1.1.1.35 | NC_010628_1_4313348_4312551 | -
rxn07683 | 3-Hydroxy-OPC6-CoA ⇌ H2O + trans-2-Enoyl-OPC6-CoA | cytosol | 4.2.1.17 | - | -
rxn07684 | NAD + 3-Hydroxy-OPC6-CoA ⇌ H+ + NADH + 3-Oxo-OPC6-CoA | cytosol | 1.1.1.35 | NC_010628_1_4313348_4312551 | -
rxn07687 | 3-Hydroxy-OPC4-CoA ⇌ H2O + trans-2-Enoyl-OPC4-CoA | cytosol | 4.2.1.17 | - | -
rxn07688 | NAD + 3-Hydroxy-OPC4-CoA ⇌ H+ + NADH + 3-Oxo-OPC4-CoA | cytosol | 1.1.1.35 | NC_010628_1_4313348_4312551 | -
3-hydroxy-5-methylhex-4-enoyl-CoA hydro-lyase | H2O + (2E)-5-Methylhexa-2,4-dienoyl-CoA ⇌ 3-Hydroxy-5-methylhex-4-enoyl-CoA | cytosol | 4.2.1.17 | - | -
3-hydroxy-5-methylhex-4-enoyl-CoA:NAD+ oxidoreductase | NAD + 3-Hydroxy-5-methylhex-4-enoyl-CoA ⇌ H+ + NADH + 5-Methyl-3-oxo-4-hexenoyl-CoA | cytosol | 1.1.1.35 | NC_010628_1_4313348_4312551 | -
3-hydroxyacyl-CoA dehydratase (3-hydroxyoctadecanoyl-CoA) | (S)-3-Hydroxyoctadecanoyl-CoA ⇌ H2O + (2E)-Octadecenoyl-CoA | cytosol | 4.2.1.17 | - | -
3-hydroxyacyl-CoA dehydrogenase (3-oxooctadecanoyl-CoA) | NAD + (S)-3-Hydroxyoctadecanoyl-CoA → H+ + NADH + 3-Oxostearoyl-CoA | cytosol | 1.1.1.35 | NC_010628_1_4313348_4312551 | -
Enoyl-CoA hydratase | H2O + H+ + Methacrylyl-CoA ⇌ 3-Hydroxyisobutyryl-CoA | cytosol | 4.2.1.17 | - | -
3-Hydroxy-2-methylpropanoate:NAD+ oxidoreductase | NAD + (2R)-3-hydroxy-2-methylpropanoate ⇌ H+ + NADH + (2S)-2-methyl-3-oxopropanoate | cytosol | 1.1.1.35 | NC_010628_1_4313348_4312551 | -